Phospholipid biosynthesis in Saccharomyces cerevisiae S288C
Subsystem of iFF708 (Sophlechim/Modelagem-in-silico-de-plataformas-microbianas-em-escala-gen-mica), a genome-scale metabolic model of Saccharomyces cerevisiae S288C. It holds 38 reactions and 28 genes.

- glycerone phosphate_C3H7O6P + 0.27 hexadecanoyl-[acp]_C16H31OSR + 0.017 decanoyl-[acp]_C10H19OSR + 0.1 myristoyl-[acp]_C14H27OSR + 0.169 palmitoyl-[acp]_C16H31OSR + 0.055 stearoyl-[acp]_C18H35OSR + 0.235 oleoyl-[acp]_C18H33OSR + 0.093 alpha-linolenoyl-[acp]_C18H29OSR + 0.062 dodecanoyl-[acp]_C12H23OSR → acylglycerone phosphates + acyl-carrier protein_HSR in the cytosol. Glycerol-3-phosphate acyltransferase, no gene assigned.
- NADPH_C21H30N7O17P3 + acylglycerone phosphates → NADP(+)_C21H28N7O17P3 + acyl-sn-glycerol 3-phosphates_C4H8O7PR in the cytosol. Gcyldihydroxyacetonephosphate reductase, no gene assigned.
- 0.27 hexadecanoyl-[acp]_C16H31OSR + 0.017 decanoyl-[acp]_C10H19OSR + 0.1 myristoyl-[acp]_C14H27OSR + 0.169 palmitoyl-[acp]_C16H31OSR + 0.055 stearoyl-[acp]_C18H35OSR + acyl-sn-glycerol 3-phosphates_C4H8O7PR + 0.235 oleoyl-[acp]_C18H33OSR + 0.093 alpha-linolenoyl-[acp]_C18H29OSR + 0.062 dodecanoyl-[acp]_C12H23OSR → phosphatidate_C5H7O8PR2 + acyl-carrier protein_HSR in the cytosol. 1-acylglycerol-3-phosphate acyltransferase, no gene assigned.
- phosphatidate_C5H7O8PR2 → phosphate_H3O4P + diglycerides_C5H6O5R2 in the cytosol. Diacylglycerol pyrophosphate phosphatase 1 (EC 3.1.3.-), encoded by DPP1 [YDR284C].
- CDP-ethanolamine_C11H20N4O11P2 + diglycerides_C5H6O5R2 ⇌ phosphatidylethanolamines_C7H12NO8PR2 + CMP_C9H14N3O8P in the cytosol. Choline/ethanolaminephosphotransferase 1 (EC 2.7.8.1), encoded by EPT1 [YHR123W].
- L-serine_C3H7NO3 + CDP-diacylglycerol_C14H19N3O15P2R2 ⇌ phosphatidylserine_C8H12NO10PR2 + CMP_C9H14N3O8P in the cytosol. CDP-diacylglycerol--serine O-phosphatidyltransferase (EC 2.7.8.8), encoded by CHO1 [YER026C].
- phosphatidylserine_C8H12NO10PR2 → phosphatidylethanolamines_C7H12NO8PR2 + CO2_CO2 in the cytosol. Phosphatidylserine decarboxylase proenzyme 2 (EC 4.1.1.65), encoded by PSD2 [YGR170W].
- phosphatidylethanolamines_C7H12NO8PR2 + S-adenosyl-L-methionine_C15H22N6O5S → S-adenosyl-L-homocysteine_C14H20N6O5S + phosphatidyl-N-methylethanolamine_C8H14NO8PR2 in the cytosol. Phosphatidylethanolamine N-methyltransferase (EC 2.1.1.17), encoded by CHO2 [YGR157W].
- phosphatidyl-N-methylethanolamine_C8H14NO8PR2 + S-adenosyl-L-methionine_C15H22N6O5S → S-adenosyl-L-homocysteine_C14H20N6O5S + phosphatidyl-N-dimethylethanolamine_C9H16NO8PR2 in the cytosol. Methylene-fatty-acyl-phospholipid synthase (EC 2.1.1.16), encoded by OPI3 [YJR073C].
- phosphatidyl-N-dimethylethanolamine_C9H16NO8PR2 + S-adenosyl-L-methionine_C15H22N6O5S → phosphatidylcholines_C10H19NO8PR2 + S-adenosyl-L-homocysteine_C14H20N6O5S in the cytosol. Methylene-fatty-acyl-phospholipid synthase (EC 2.1.1.16), encoded by OPI3 [YJR073C].
- CDP-choline_C14H26N4O11P2 + diglycerides_C5H6O5R2 → phosphatidylcholines_C10H19NO8PR2 + CMP_C9H14N3O8P in the cytosol. Cholinephosphotransferase 1 (EC 2.7.8.2), encoded by CPT1 [YNL130C].
- CTP_C9H16N3O14P3 + phosphatidate_C5H7O8PR2 ⇌ diphosphate_H4O7P2 + CDP-diacylglycerol_C14H19N3O15P2R2 in the cytosol. Phosphatidate cytidylyltransferase (EC 2.7.7.41), encoded by CDS1 [YBR029C].
- CDP-diacylglycerol_C14H19N3O15P2R2 + myo-inositol_C6H12O6 → 1-phosphatidyl-1D-myo-inositols_C11H17O13PR2 + CMP_C9H14N3O8P in the cytosol. CDP-diacylglycerol--inositol 3-phosphatidyltransferase (EC 2.7.8.11), encoded by PIS1 [YPR113W].
- 1-phosphatidyl-1D-myo-inositols_C11H17O13PR2 + ATP_C10H16N5O13P3 → 1-phosphatidyl-1D-myo-inositol 3-phosphates_C11H18O16P2R2 + ADP_C10H15N5O10P2 in the cytosol. Phosphatidylinositol 4-kinase TOR2 (EC 2.7.11.1), encoded by TOR2 [YKL203C].
- 1-phosphatidyl-1D-myo-inositols_C11H17O13PR2 + ATP_C10H16N5O13P3 → 1-phosphatidyl-1D-myo-inositol 3-phosphates_C11H18O16P2R2 + ADP_C10H15N5O10P2 in the cytosol. Phosphatidylinositol kinase homolog TOR1 (EC 2.7.11.1), encoded by TOR1 [YJR066W].
- 1-phosphatidyl-1D-myo-inositols_C11H17O13PR2 + ATP_C10H16N5O13P3 → 1-phosphatidyl-1D-myo-inositol 4-phosphates_C11H18O16P2R2 + ADP_C10H15N5O10P2 in the cytosol. Phosphatidylinositol 4-kinase STT4 (EC 2.7.1.67), encoded by STT4 [YLR305C].
- 1-phosphatidyl-1D-myo-inositol 4-phosphates_C11H18O16P2R2 + ATP_C10H16N5O13P3 → 1-phosphatidyl-1D-myo-inositol 4,5-bisphosphates_C11H19O19P3R2 + ADP_C10H15N5O10P2 in the cytosol. 1-phosphatidylinositol-3-phosphate 5-kinase FAB1 (EC 2.7.1.150), encoded by FAB1 [YFR019W].
- 1-phosphatidyl-1D-myo-inositol 4,5-bisphosphates_C11H19O19P3R2 → diglycerides_C5H6O5R2 + 1D-myo-inositol 1,4,5-trisphosphate_C6H15O15P3 in the cytosol. 1-phosphatidylinositol-4,5-bisphosphate phosphodiesterase 1 (EC 3.1.4.11), encoded by PLC1 [YPL268W].
- 1-phosphatidyl-1D-myo-inositol 4-phosphates_C11H18O16P2R2 + ATP_C10H16N5O13P3 → 1-phosphatidyl-1D-myo-inositol 4,5-bisphosphates_C11H19O19P3R2 + ADP_C10H15N5O10P2 in the cytosol. Probable phosphatidylinositol-4-phosphate 5-kinase MSS4 (EC 2.7.1.68), encoded by MSS4 [YDR208W].
- 1-phosphatidyl-1D-myo-inositols_C11H17O13PR2 + ATP_C10H16N5O13P3 → 1-phosphatidyl-1D-myo-inositol 4-phosphates_C11H18O16P2R2 + ADP_C10H15N5O10P2 in the cytosol. Phosphatidylinositol 4-kinase PIK1 (EC 2.7.1.67), encoded by PIK1 [YNL267W].
- 1-phosphatidyl-1D-myo-inositols_C11H17O13PR2 + ATP_C10H16N5O13P3 → 1-phosphatidyl-1D-myo-inositol 3-phosphates_C11H18O16P2R2 + ADP_C10H15N5O10P2 in the cytosol. Phosphatidylinositol 3-kinase VPS34 (EC 2.7.1.137), encoded by VPS34 [YLR240W].
- 0.27 hexadecanoyl-[acp]_C16H31OSR + 0.017 decanoyl-[acp]_C10H19OSR + 0.1 myristoyl-[acp]_C14H27OSR + 0.169 palmitoyl-[acp]_C16H31OSR + 0.055 stearoyl-[acp]_C18H35OSR + acyl-sn-glycerol 3-phosphates_C4H8O7PR + 0.235 oleoyl-[acp]_C18H33OSR + 0.093 alpha-linolenoyl-[acp]_C18H29OSR + 0.062 dodecanoyl-[acp]_C12H23OSR → phosphatidate_C5H7O8PR2 + acyl-carrier protein_HSR in the cytosol. Probable 1-acyl-sn-glycerol-3-phosphate acyltransferase (EC 2.3.1.51), encoded by SLC1 [YDL052C].
- alpha-D-glucose 6-phosphate_C6H13O9P → 1D-myo-inositol 3-phosphate_C6H13O9P in the cytosol. Inositol-3-phosphate synthase (EC 5.5.1.4), encoded by INO1 [YJL153C].
- 1D-myo-inositol 3-phosphate_C6H13O9P → phosphate_H3O4P + myo-inositol_C6H12O6 in the cytosol. Inositol monophosphatase 1 (EC 3.1.3.25), encoded by INM1 [YHR046C].
- 0.27 hexadecanoyl-[acp]_C16H31OSR + 0.017 decanoyl-[acp]_C10H19OSR + sn-glycerol 3-phosphate_C3H9O6P + 0.1 myristoyl-[acp]_C14H27OSR + 0.169 palmitoyl-[acp]_C16H31OSR + 0.055 stearoyl-[acp]_C18H35OSR + 0.235 oleoyl-[acp]_C18H33OSR + 0.093 alpha-linolenoyl-[acp]_C18H29OSR + 0.062 dodecanoyl-[acp]_C12H23OSR → acyl-sn-glycerol 3-phosphates_C4H8O7PR + acyl-carrier protein_HSR in the cytosol. Glycerol-3-phosphate acyltransferase, no gene assigned.
- glycerone phosphate_C3H7O6P + 0.27 hexadecanoyl-[acp]_C16H31OSR + 0.017 decanoyl-[acp]_C10H19OSR + 0.1 myristoyl-[acp]_C14H27OSR + 0.169 palmitoyl-[acp]_C16H31OSR + 0.055 stearoyl-[acp]_C18H35OSR + 0.235 oleoyl-[acp]_C18H33OSR + 0.093 alpha-linolenoyl-[acp]_C18H29OSR + 0.062 dodecanoyl-[acp]_C12H23OSR → acylglycerone phosphates + acyl-carrier protein_HSR in the cytosol. Glycerol-3-phosphate acyltransferase, no gene assigned.
- 0.27 hexadecanoyl-[acp]_C16H31OSR + 0.017 decanoyl-[acp]_C10H19OSR + sn-glycerol 3-phosphate_C3H9O6P + 0.1 myristoyl-[acp]_C14H27OSR + 0.169 palmitoyl-[acp]_C16H31OSR + 0.055 stearoyl-[acp]_C18H35OSR + 0.235 oleoyl-[acp]_C18H33OSR + 0.093 alpha-linolenoyl-[acp]_C18H29OSR + 0.062 dodecanoyl-[acp]_C12H23OSR → acyl-sn-glycerol 3-phosphates_C4H8O7PR + acyl-carrier protein_HSR in the cytosol. Glycerol-3-phosphate acyltransferas, no gene assigned.
- choline_C5H14NO + ATP_C10H16N5O13P3 → choline phosphate_C5H14NO4P + ADP_C10H15N5O10P2 in the cytosol. Choline kinase (EC 2.7.1.32), encoded by CKI1 [YLR133W].
- CTP_C9H16N3O14P3 + choline phosphate_C5H14NO4P → diphosphate_H4O7P2 + CDP-choline_C14H26N4O11P2 in the cytosol. Choline-phosphate cytidylyltransferase (EC 2.7.7.15), encoded by PCT1 [YGR202C].
- ATP_C10H16N5O13P3 + ethanolamine_C2H7NO → ethanolamine phosphate_C2H8NO4P + ADP_C10H15N5O10P2 in the cytosol. Ethanolamine kinase (EC 2.7.1.82), encoded by EKI1 [YDR147W].
- CTP_C9H16N3O14P3 + ethanolamine phosphate_C2H8NO4P → diphosphate_H4O7P2 + CDP-ethanolamine_C11H20N4O11P2 in the cytosol. Ethanolamine-phosphate cytidylyltransferase (EC 2.7.7.14), encoded by ECT1 [YGR007W].
- CTP_C9H16N3O14P3 + phosphatidate_C5H7O8PR2 ⇌ CDP-diacylglycerol_C14H19N3O15P2R2 + diphosphate_H4O7P2 in the mitochondrion. Phosphatidate cytidylyltransferase (EC 2.7.7.41), encoded by CDS1 [YBR029C].
- CDP-diacylglycerol_C14H19N3O15P2R2 + L-serine_C3H7NO3 ⇌ CMP_C9H14N3O8P + phosphatidylserine_C8H12NO10PR2 in the mitochondrion. CDP-diacylglycerol--serine O-phosphatidyltransferase (EC 2.7.8.8), encoded by CHO1 [YER026C].
- sn-glycerol 3-phosphate_C3H9O6P + CDP-diacylglycerol_C14H19N3O15P2R2 ⇌ CMP_C9H14N3O8P + phosphatidylglycerophosphate_C8H14O13P2R2 in the mitochondrion. CDP-diacylglycerol--glycerol-3-phosphate 3-phosphatidyltransferase (EC 2.7.8.5), encoded by PGS1 [YCL004W].
- phosphatidylglycerophosphate_C8H14O13P2R2 → phosphate_H3O4P + phosphatidylglycerol_C8H13O10PR2 in the mitochondrion. Phosphatidylglycerol phosphate phosphatase A (EC 3.1.3.27), no gene assigned.
- CDP-diacylglycerol_C14H19N3O15P2R2 + phosphatidylglycerol_C8H13O10PR2 → cardiolipin_C13H18O17P2R4 + CMP_C9H14N3O8P in the mitochondrion. Cardiolipin synthetase (EC 2.7.8.-), encoded by CRD1 [YDL142C].
- phosphatidylserine_C8H12NO10PR2 → CO2_CO2 + phosphatidylethanolamines_C7H12NO8PR2 in the mitochondrion. Phosphatidylserine decarboxylase proenzyme 1, mitochondrial (EC 4.1.1.65), encoded by PSD1 [YNL169C].
- diacylglycerol pyrophosphate → phosphate_H3O4P + phosphatidate_C5H7O8PR2 in the cytosol. Lipid phosphate phosphatase 1 (EC 3.1.3.-), encoded by LPP1 [YDR503C].

Genes: PSD1, PSD2, INO1, INM1, FAB1, EPT1, CHO1, CHO2, DPP1, CKI1, EKI1, OPI3, ECT1, PIS1, TOR2, TOR1, STT4, SLC1, PIK1, CRD1, PCT1, CPT1, PLC1, VPS34, PGS1, CDS1, MSS4, LPP1